A KEGG organism pathway
Organism: Babesia microti (Eukaryotes > Protists > Alveolates > Apicomplexans) (part 1 of 2)
Genes are placed on KEGG's reference pathway by orthology. The organism may not use every step.

## Reaction sequence 1
1) alpha-D-Glucose <=> alpha-D-Glucose 6-phosphate. ATP + alpha-D-Glucose <=> ADP + alpha-D-Glucose 6-phosphate (R01786, EC 2.7.1.1). Catalysed by hexokinase: BMR1_03g04600.
2) alpha-D-Glucose 6-phosphate <=> D-Fructose 6-phosphate (R13199, EC 5.3.1.9). Catalysed by glucose-6-phosphate isomerase: BmR1_04g07145.
3) D-Fructose 6-phosphate <=> D-Fructose 1,6-bisphosphate. ATP + D-Fructose 6-phosphate <=> ADP + D-Fructose 1,6-bisphosphate (R00756, EC 2.7.1.11). Catalysed by 6-phosphofructokinase: BMR1_02g02830.
4) D-Fructose 1,6-bisphosphate <=> Glycerone phosphate + D-Glyceraldehyde 3-phosphate (R01068, EC 4.1.2.13). Catalysed by fructose-bisphosphate aldolase, class I: BMR1_02g00030, BMR1_03g01800.
5) Glycerone phosphate <=> D-Glyceraldehyde 3-phosphate. D-Glyceraldehyde 3-phosphate <=> Glycerone phosphate (R01015, EC 5.3.1.1). Catalysed by triosephosphate isomerase (TIM): BMR1_02g02945, BmR1_04g06140.
6) D-Glyceraldehyde 3-phosphate <=> 3-Phospho-D-glyceroyl phosphate. D-Glyceraldehyde 3-phosphate + Orthophosphate + NAD+ <=> 3-Phospho-D-glyceroyl phosphate + NADH + H+ (R01061, EC 1.2.1.12). Catalysed by glyceraldehyde 3-phosphate dehydrogenase (phosphorylating): BMR1_01G00230, BMR1_01G00234.
7) 3-Phospho-D-glyceroyl phosphate <=> 3-Phospho-D-glycerate. ATP + 3-Phospho-D-glycerate <=> ADP + 3-Phospho-D-glyceroyl phosphate (R01512, EC 2.7.2.3). Catalysed by phosphoglycerate kinase: BMR1_03g00625.
8) 3-Phospho-D-glycerate <=> 2-Phospho-D-glycerate. 2-Phospho-D-glycerate <=> 3-Phospho-D-glycerate (R01518, EC 5.4.2.11). Catalysed by 2,3-bisphosphoglycerate-dependent phosphoglycerate mutase: BmR1_04g06010.
9) 2-Phospho-D-glycerate <=> Phosphoenolpyruvate. 2-Phospho-D-glycerate <=> Phosphoenolpyruvate + H2O (R00658, EC 4.2.1.11). Catalysed by enolase 1/2/3: BmR1_04g05965.
10) Phosphoenolpyruvate <=> Pyruvate. ATP + Pyruvate <=> ADP + Phosphoenolpyruvate (R00200, EC 2.7.1.40). Catalysed by pyruvate kinase: BMR1_01G02635, BmR1_04g06405.

## Reaction sequence 2
1) ADP <=> dADP. dADP + Thioredoxin disulfide + H2O <=> Thioredoxin + ADP (R02017, EC 1.17.4.1). Catalysed by ribonucleoside-diphosphate reductase subunit M1: BmR1_04g05880; ribonucleoside-diphosphate reductase subunit M2: BMR1_03g02225, BMR1_03g03475.
2) dADP <=> dATP. ATP + dADP <=> ADP + dATP (R01137, EC 2.7.4.6). Catalysed by nucleoside-diphosphate kinase: BMR1_02g03405.
3) New starting compound: GDP <=> dGDP. dGDP + Thioredoxin disulfide + H2O <=> GDP + Thioredoxin (R02019, EC 1.17.4.1). Catalysed by ribonucleoside-diphosphate reductase subunit M1: BmR1_04g05880; ribonucleoside-diphosphate reductase subunit M2: BMR1_03g02225, BMR1_03g03475.
4) dGDP <=> dGTP. ATP + dGDP <=> ADP + dGTP (R01857, EC 2.7.4.6). Catalysed by nucleoside-diphosphate kinase: BMR1_02g03405.
5) New starting compound: CDP <=> dCDP. dCDP + Thioredoxin disulfide + H2O <=> Thioredoxin + CDP (R02024, EC 1.17.4.1). Catalysed by ribonucleoside-diphosphate reductase subunit M1: BmR1_04g05880; ribonucleoside-diphosphate reductase subunit M2: BMR1_03g02225, BMR1_03g03475.
6) dCDP <=> dCTP. ATP + dCDP <=> ADP + dCTP (R02326, EC 2.7.4.6). Catalysed by nucleoside-diphosphate kinase: BMR1_02g03405.
7) New starting compound: UDP <=> dUDP. dUDP + Thioredoxin disulfide + H2O <=> Thioredoxin + UDP (R02018, EC 1.17.4.1). Catalysed by ribonucleoside-diphosphate reductase subunit M1: BmR1_04g05880; ribonucleoside-diphosphate reductase subunit M2: BMR1_03g02225, BMR1_03g03475.
8) dUDP <=> dUTP. ATP + dUDP <=> ADP + dUTP (R02331, EC 2.7.4.6). Catalysed by nucleoside-diphosphate kinase: BMR1_02g03405.

## Reaction sequence 3
1) Oxaloacetate + Acetyl-CoA <=> Citrate. Citrate + CoA <=> Acetyl-CoA + H2O + Oxaloacetate (R00351, EC 2.3.3.1). Catalysed by citrate synthase: BMR1_03g01820.
2) Citrate <=> Isocitrate. Citrate <=> cis-Aconitate + H2O (R01325, EC 4.2.1.3). Catalysed by aconitate hydratase: BMR1_03g04870, BmR1_04g10010. Then: Isocitrate <=> cis-Aconitate + H2O (R01900, EC 4.2.1.3). Catalysed by aconitate hydratase: BMR1_03g04870, BmR1_04g10010. Alternatively: Citrate <=> Isocitrate (R01324, EC 4.2.1.3). Catalysed by aconitate hydratase: BMR1_03g04870, BmR1_04g10010.
3) Isocitrate <=> 2-Oxoglutarate. Isocitrate + NADP+ <=> Oxalosuccinate + NADPH + H+ (R01899, EC 1.1.1.42). Catalysed by isocitrate dehydrogenase: BMR1_02g03355, BmR1_04g06330. Then: Oxalosuccinate <=> 2-Oxoglutarate + CO2 (R00268, EC 1.1.1.42). Catalysed by isocitrate dehydrogenase: BMR1_02g03355, BmR1_04g06330. Alternatively: Isocitrate + NADP+ <=> 2-Oxoglutarate + CO2 + NADPH + H+ (R00267, EC 1.1.1.42). Catalysed by isocitrate dehydrogenase: BMR1_02g03355, BmR1_04g06330.

## Reaction sequence 4
1) UDP <=> dUDP. Reaction R02018 (BmR1_04g05880, BMR1_03g02225, BMR1_03g03475), as in step 7 of reaction sequence 2.
2) dUDP <=> dUTP. Reaction R02331 (BMR1_02g03405), as in step 8 of reaction sequence 2.
3) dUTP <=> dUMP. dUTP + H2O <=> dUMP + Diphosphate (R02100, EC 3.6.1.23). Catalysed by dUTP diphosphatase: BMR1_02g01220.
4) dUMP <=> dTMP. dUMP + 5,10-Methylenetetrahydrofolate <=> Dihydrofolate + dTMP (R02101, EC 2.1.1.45). Catalysed by dihydrofolate reductase / thymidylate synthase: BMR1_02g03680.
5) dTMP <=> dTDP. ATP + dTMP <=> ADP + dTDP (R02094, EC 2.7.4.9). Catalysed by dTMP kinase: BMR1_03g03055.
6) dTDP <=> dTTP. ATP + dTDP <=> ADP + dTTP (R02093, EC 2.7.4.6). Catalysed by nucleoside-diphosphate kinase: BMR1_02g03405.

## Reaction sequence 5
1) UMP <=> UDP. ATP + UMP <=> ADP + UDP (R00158, EC 2.7.4.14). Catalysed by UMP-CMP kinase: BMR1_03g02030.
2) UDP <=> UTP. ATP + UDP <=> ADP + UTP (R00156, EC 2.7.4.6). Catalysed by nucleoside-diphosphate kinase: BMR1_02g03405.
3) UTP <=> CTP. ATP + UTP + Ammonia <=> ADP + Orthophosphate + CTP (R00571, EC 6.3.4.2). Catalysed by CTP synthase: BMR1_01G03155. Alternatively: ATP + UTP + L-Glutamine + H2O <=> ADP + Orthophosphate + CTP + L-Glutamate (R00573, EC 6.3.4.2). Catalysed by CTP synthase: BMR1_01G03155.
4) CTP <=> CDP. ATP + CDP <=> ADP + CTP (R00570, EC 2.7.4.6). Catalysed by nucleoside-diphosphate kinase: BMR1_02g03405.

## Reaction sequence 6
1) IMP <=> N6-(1,2-Dicarboxyethyl)-AMP. GTP + IMP + L-Aspartate <=> GDP + Orthophosphate + N6-(1,2-Dicarboxyethyl)-AMP (R01135, EC 6.3.4.4). Catalysed by adenylosuccinate synthase: BMR1_01G03360.
2) N6-(1,2-Dicarboxyethyl)-AMP <=> AMP. N6-(1,2-Dicarboxyethyl)-AMP <=> Fumarate + AMP (R01083, EC 4.3.2.2). Catalysed by adenylosuccinate lyase: BMR1_02g02640.
3) AMP <=> ADP. ATP + AMP <=> 2 ADP (R00127, EC 2.7.4.3). Catalysed by adenylate kinase: BMR1_03g00610, BMR1_03g01215; adenylate kinase: BMR1_03g01980.
4) ADP <=> ATP. ATP + NDP <=> ADP + Nucleoside triphosphate (R00331, EC 2.7.4.6). Catalysed by nucleoside-diphosphate kinase: BMR1_02g03405.

## Reaction sequence 7
1) sn-Glycerol 3-phosphate <=> 1-Acyl-sn-glycerol 3-phosphate. sn-Glycerol 3-phosphate + Acyl-CoA <=> 1-Acyl-sn-glycerol 3-phosphate + CoA (R00851, EC 2.3.1.15). Catalysed by glycerol-3-phosphate O-acyltransferase / dihydroxyacetone phosphate acyltransferase: BMR1_02g00565.
2) 1-Acyl-sn-glycerol 3-phosphate <=> Phosphatidate. Phosphatidate + CoA <=> 1-Acyl-sn-glycerol 3-phosphate + Acyl-CoA (R02241, EC 2.3.1.51). Catalysed by 1-acyl-sn-glycerol-3-phosphate acyltransferase: BMR1_03g01835.
3) Phosphatidate <=> 1,2-Diacyl-sn-glycerol. Phosphatidate + H2O <=> 1,2-Diacyl-sn-glycerol + Orthophosphate (R02239, EC 3.1.3.4). Catalysed by phosphatidate phosphatase LPIN: BMR1_02g02965.
4) 1,2-Diacyl-sn-glycerol <=> Triacylglycerol. Triacylglycerol + CoA <=> 1,2-Diacyl-sn-glycerol + Acyl-CoA (R02251, EC 2.3.1.20). Catalysed by diacylglycerol O-acyltransferase 1: BMR1_02g00690.

## Reaction sequence 8
1) Ethanolamine <=> Ethanolamine phosphate. ATP + Ethanolamine <=> ADP + Ethanolamine phosphate (R01468, EC 2.7.1.82). Catalysed by ethanolamine kinase: BMR1_03g00710.
2) Ethanolamine phosphate <=> CDP-ethanolamine. CTP + Ethanolamine phosphate <=> Diphosphate + CDP-ethanolamine (R02038, EC 2.7.7.14). Catalysed by ethanolamine-phosphate cytidylyltransferase: BMR1_02g03430.
3) CDP-ethanolamine <=> Phosphatidylethanolamine. CDP-ethanolamine + 1,2-Diacyl-sn-glycerol <=> CMP + Phosphatidylethanolamine (R02057, EC 2.7.8.1). Catalysed by ethanolaminephosphotransferase: BmR1_04g09230.

## Reaction sequence 9
1) D-Mannose <=> D-Mannose 6-phosphate. ATP + D-Mannose <=> ADP + D-Mannose 6-phosphate (R01326, EC 2.7.1.1). Catalysed by hexokinase: BMR1_03g04600.
2) D-Mannose 6-phosphate <=> D-Mannose 1-phosphate (R01818, EC 5.4.2.8). Catalysed by phosphomannomutase: BMR1_03g03770.
3) D-Mannose 1-phosphate <=> GDP-mannose. GTP + D-Mannose 1-phosphate <=> Diphosphate + GDP-mannose (R00885, EC 2.7.7.13). Catalysed by mannose-1-phosphate guanylyltransferase: BmR1_04g09170.

## Reaction sequence 10
1) Acetyl-CoA + Oxaloacetate <=> Citrate. Reaction R00351 (BMR1_03g01820), as in step 1 of reaction sequence 3.
2) Citrate <=> Isocitrate. Reaction R01325 (BMR1_03g04870, BmR1_04g10010), as in step 2 of reaction sequence 3. Then: Reaction R01900 (BMR1_03g04870, BmR1_04g10010), as in step 2 of reaction sequence 3. Alternatively: Reaction R01324 (BMR1_03g04870, BmR1_04g10010), as in step 2 of reaction sequence 3.
3) Isocitrate <=> 2-Oxoglutarate. Reaction R01899 (BMR1_02g03355, BmR1_04g06330), as in step 3 of reaction sequence 3. Then: Reaction R00268 (BMR1_02g03355, BmR1_04g06330), as in step 3 of reaction sequence 3. Alternatively: Reaction R00267 (BMR1_02g03355, BmR1_04g06330), as in step 3 of reaction sequence 3.
4) 2-Oxoglutarate + Enzyme N6-(lipoyl)lysine => [Dihydrolipoyllysine-residue succinyltransferase] S-succinyldihydrolipoyllysine. 2-Oxoglutarate + Thiamin diphosphate <=> 3-Carboxy-1-hydroxypropyl-ThPP + CO2 (R00621, EC 1.2.4.2). Catalysed by 2-oxoglutarate dehydrogenase E1 component: BMR1_02g02045. Then: 3-Carboxy-1-hydroxypropyl-ThPP + Enzyme N6-(lipoyl)lysine <=> [Dihydrolipoyllysine-residue succinyltransferase] S-succinyldihydrolipoyllysine + Thiamin diphosphate (R03316, EC 1.2.4.2). Catalysed by 2-oxoglutarate dehydrogenase E1 component: BMR1_02g02045. Alternatively: 2-Oxoglutarate + Enzyme N6-(lipoyl)lysine <=> [Dihydrolipoyllysine-residue succinyltransferase] S-succinyldihydrolipoyllysine + CO2 (R01700, EC 1.2.4.2). Catalysed by 2-oxoglutarate dehydrogenase E1 component: BMR1_02g02045.
5) [Dihydrolipoyllysine-residue succinyltransferase] S-succinyldihydrolipoyllysine => Succinyl-CoA + Enzyme N6-(dihydrolipoyl)lysine. Succinyl-CoA + Enzyme N6-(dihydrolipoyl)lysine <=> CoA + [Dihydrolipoyllysine-residue succinyltransferase] S-succinyldihydrolipoyllysine (R02570, EC 2.3.1.61). Catalysed by 2-oxoglutarate dehydrogenase E2 component (dihydrolipoamide succinyltransferase): BMR1_02g00730.
6) Enzyme N6-(dihydrolipoyl)lysine <=> Enzyme N6-(lipoyl)lysine. Enzyme N6-(dihydrolipoyl)lysine + NAD+ <=> Enzyme N6-(lipoyl)lysine + NADH + H+ (R07618, EC 1.8.1.4). Catalysed by dihydrolipoyl dehydrogenase: BMR1_03g04265.
7) Succinyl-CoA <=> Succinate. GTP + Succinate + CoA <=> GDP + Orthophosphate + Succinyl-CoA (R00432, EC 6.2.1.4). Catalysed by succinyl-CoA synthetase alpha subunit: BmR1_04g06060; succinyl-CoA synthetase beta subunit: BMR1_03g03440. Alternatively: ITP + Succinate + CoA <=> IDP + Orthophosphate + Succinyl-CoA (R00727, EC 6.2.1.4). Catalysed by succinyl-CoA synthetase alpha subunit: BmR1_04g06060; succinyl-CoA synthetase beta subunit: BMR1_03g03440.
8) Succinate <=> Fumarate. Quinone + Succinate <=> Hydroquinone + Fumarate (R02164, EC 1.3.5.1). Catalysed by succinate dehydrogenase (ubiquinone) flavoprotein subunit: BmR1_04g07650; succinate dehydrogenase (ubiquinone) iron-sulfur subunit: BMR1_02g00530.
9) Fumarate <=> (S)-Malate. (S)-Malate <=> Fumarate + H2O (R01082, EC 4.2.1.2). Catalysed by fumarate hydratase, class I: BMR1_02g02260.
10) (S)-Malate <=> Oxaloacetate. (S)-Malate + Quinone <=> Oxaloacetate + Hydroquinone (R00361, EC 1.1.5.4). Catalysed by malate dehydrogenase (quinone): BmR1_04g09695.

## Reaction sequence 11 (genes listed for only part of it)
1) D-Glyceraldehyde 3-phosphate + Pyruvate <=> 1-Deoxy-D-xylulose 5-phosphate. Pyruvate + D-Glyceraldehyde 3-phosphate <=> 1-Deoxy-D-xylulose 5-phosphate + CO2 (R05636, EC 2.2.1.7). Catalysed by 1-deoxy-D-xylulose-5-phosphate synthase: BMR1_03g00540.
2) 1-Deoxy-D-xylulose 5-phosphate <=> 2-C-Methyl-D-erythritol 4-phosphate. 2-C-Methyl-D-erythritol 4-phosphate + NADP+ <=> 1-Deoxy-D-xylulose 5-phosphate + NADPH + H+ (R05688, EC 1.1.1.267). Catalysed by 1-deoxy-D-xylulose-5-phosphate reductoisomerase: BMR1_02g02665.
3) 2-C-Methyl-D-erythritol 4-phosphate <=> 4-(Cytidine 5'-diphospho)-2-C-methyl-D-erythritol. Reaction R05633. No gene is listed for this step.
4) 4-(Cytidine 5'-diphospho)-2-C-methyl-D-erythritol <=> 2-Phospho-4-(cytidine 5'-diphospho)-2-C-methyl-D-erythritol. 4-(Cytidine 5'-diphospho)-2-C-methyl-D-erythritol + ATP <=> 2-Phospho-4-(cytidine 5'-diphospho)-2-C-methyl-D-erythritol + ADP (R05634, EC 2.7.1.148). Catalysed by 4-diphosphocytidyl-2-C-methyl-D-erythritol kinase: BMR1_03g01890.
5) 2-Phospho-4-(cytidine 5'-diphospho)-2-C-methyl-D-erythritol <=> 2-C-Methyl-D-erythritol 2,4-cyclodiphosphate. 2-Phospho-4-(cytidine 5'-diphospho)-2-C-methyl-D-erythritol <=> 2-C-Methyl-D-erythritol 2,4-cyclodiphosphate + CMP (R05637, EC 4.6.1.12). Catalysed by 2-C-methyl-D-erythritol 2,4-cyclodiphosphate synthase: BmR1_04g05000.
6) 2-C-Methyl-D-erythritol 2,4-cyclodiphosphate <=> 1-Hydroxy-2-methyl-2-butenyl 4-diphosphate. 2-C-Methyl-D-erythritol 2,4-cyclodiphosphate + 2 Reduced ferredoxin <=> 1-Hydroxy-2-methyl-2-butenyl 4-diphosphate + H2O + 2 Oxidized ferredoxin (R08689, EC 1.17.7.1). Catalysed by (E)-4-hydroxy-3-methylbut-2-enyl-diphosphate synthase: BMR1_03g01825. Alternatively: 1-Hydroxy-2-methyl-2-butenyl 4-diphosphate + H2O + Oxidized flavodoxin <=> 2-C-Methyl-D-erythritol 2,4-cyclodiphosphate + Reduced flavodoxin (R10859, EC 1.17.7.3). Catalysed by (E)-4-hydroxy-3-methylbut-2-enyl-diphosphate synthase: BMR1_03g01825.
7) 1-Hydroxy-2-methyl-2-butenyl 4-diphosphate <=> Isopentenyl diphosphate. 1-Hydroxy-2-methyl-2-butenyl 4-diphosphate + 2 Reduced ferredoxin + 2 H+ <=> Isopentenyl diphosphate + 2 Oxidized ferredoxin + H2O (R05884, EC 1.17.7.4). Catalysed by 4-hydroxy-3-methylbut-2-en-1-yl diphosphate reductase: BmR1_04g05255.
8) Isopentenyl diphosphate <=> Dimethylallyl diphosphate. Reaction R01123. No gene is listed for this step.

## Reaction sequence 12 (genes listed for only part of it)
1) L-Glutamine <=> Carbamoyl phosphate. Reaction R00575. No gene is listed for this step.
2) Carbamoyl phosphate <=> N-Carbamoyl-L-aspartate. Carbamoyl phosphate + L-Aspartate <=> Orthophosphate + N-Carbamoyl-L-aspartate (R01397, EC 2.1.3.2). Catalysed by aspartate carbamoyltransferase catalytic subunit: BMR1_02g04116.
3) N-Carbamoyl-L-aspartate <=> (S)-Dihydroorotate. (S)-Dihydroorotate + H2O <=> N-Carbamoyl-L-aspartate (R01993, EC 3.5.2.3). Catalysed by dihydroorotase: BMR1_01G01995.
4) (S)-Dihydroorotate <=> Orotate. (S)-Dihydroorotate + Quinone <=> Orotate + Hydroquinone (R01868, EC 1.3.5.2). Catalysed by dihydroorotate dehydrogenase: BMR1_01G03490.
5) Orotate + 5-Phospho-alpha-D-ribose 1-diphosphate <=> Orotidine 5'-phosphate. Orotidine 5'-phosphate + Diphosphate <=> Orotate + 5-Phospho-alpha-D-ribose 1-diphosphate (R01870, EC 2.4.2.10). Catalysed by orotate phosphoribosyltransferase: BMR1_02g02535.
6) Orotidine 5'-phosphate <=> UMP. Orotidine 5'-phosphate <=> UMP + CO2 (R00965, EC 4.1.1.23). Catalysed by orotidine-5'-phosphate decarboxylase: BMR1_03g01630.

## Reaction sequence 13 (genes listed for only part of it)
1) IMP <=> Xanthosine 5'-phosphate. IMP + NAD+ + H2O <=> Xanthosine 5'-phosphate + NADH + H+ (R01130, EC 1.1.1.205). Catalysed by IMP dehydrogenase: BmR1_04g07590.
2) Xanthosine 5'-phosphate <=> GMP. Reaction R01230 or R01231. No gene is listed for this step.
3) GMP <=> GDP. ATP + GMP <=> ADP + GDP (R00332, EC 2.7.4.8). Catalysed by guanylate kinase: BMR1_02g02825.
4) GDP <=> GTP. ATP + GDP <=> ADP + GTP (R00330, EC 2.7.4.6). Catalysed by nucleoside-diphosphate kinase: BMR1_02g03405.

## Reaction sequence 14 (genes listed for only part of it)
1) 1-Phosphatidyl-D-myo-inositol <=> 1-Phosphatidyl-1D-myo-inositol 4-phosphate. ATP + 1-Phosphatidyl-D-myo-inositol <=> ADP + 1-Phosphatidyl-1D-myo-inositol 4-phosphate (R03361, EC 2.7.1.67). Catalysed by phosphatidylinositol 4-kinase A: BMR1_03g02605; phosphatidylinositol 4-kinase B: BMR1_03g03920.
2) 1-Phosphatidyl-1D-myo-inositol 4-phosphate <=> 1-Phosphatidyl-D-myo-inositol 4,5-bisphosphate. ATP + 1-Phosphatidyl-1D-myo-inositol 4-phosphate <=> ADP + 1-Phosphatidyl-D-myo-inositol 4,5-bisphosphate (R03469, EC 2.7.1.68). Catalysed by 1-phosphatidylinositol-4-phosphate 5-kinase: BMR1_03g02060.
3) 1-Phosphatidyl-D-myo-inositol 4,5-bisphosphate <=> D-myo-Inositol 1,4,5-trisphosphate. 1-Phosphatidyl-D-myo-inositol 4,5-bisphosphate + H2O <=> D-myo-Inositol 1,4,5-trisphosphate + 1,2-Diacyl-sn-glycerol (R03435, EC 3.1.4.11). Catalysed by phosphatidylinositol phospholipase C, delta: BMR1_03g03725.
4) D-myo-Inositol 1,4,5-trisphosphate <=> 1D-myo-Inositol 1,3,4,5-tetrakisphosphate. Reaction R03433. No gene is listed for this step.

## Reaction sequence 15
1) Phosphoenolpyruvate <=> Oxaloacetate. Orthophosphate + Oxaloacetate <=> H2O + Phosphoenolpyruvate + CO2 (R00345, EC 4.1.1.31). Catalysed by phosphoenolpyruvate carboxylase: BMR1_01G02125.
2) Oxaloacetate <=> L-Aspartate. L-Aspartate + 2-Oxoglutarate <=> Oxaloacetate + L-Glutamate (R00355, EC 2.6.1.1). Catalysed by aspartate aminotransferase, cytoplasmic: BmR1_04g07040.
3) L-Aspartate <=> Oxaloacetate. Reaction R00355 (BmR1_04g07040), as in step 2 of reaction sequence 15.
4) Oxaloacetate <=> Phosphoenolpyruvate. ATP + Oxaloacetate <=> ADP + Phosphoenolpyruvate + CO2 (R00341, EC 4.1.1.49). Catalysed by phosphoenolpyruvate carboxykinase (ATP): BMR1_02g04175.

## Reaction sequence 16 (genes listed for only part of it)
1) Glycine + Lipoylprotein <=> [Protein]-S8-aminomethyldihydrolipoyllysine + CO2. Reaction R03425. No gene is listed for this step.
2) [Protein]-S8-aminomethyldihydrolipoyllysine + Tetrahydrofolate <=> Dihydrolipoylprotein + 5,10-Methylenetetrahydrofolate + Ammonia (R04125, EC 2.1.2.10). Catalysed by glycine cleavage system T protein (aminomethyltransferase): BMR1_02g03180.
3) Dihydrolipoylprotein <=> Lipoylprotein. Dihydrolipoylprotein + NAD+ <=> Lipoylprotein + NADH + H+ (R03815, EC 1.8.1.4). Catalysed by dihydrolipoyl dehydrogenase: BMR1_03g04265.
4) From the substrate of step 2: Glycine + Tetrahydrofolate <=> Ammonia + 5,10-Methylenetetrahydrofolate. Glycine + Tetrahydrofolate + NAD+ <=> 5,10-Methylenetetrahydrofolate + Ammonia + CO2 + NADH + H+ (R01221, EC 1.4.1.27). Catalysed by dihydrolipoyl dehydrogenase: BMR1_03g04265; glycine cleavage system T protein (aminomethyltransferase): BMR1_02g03180.

## Reaction sequence 17 (genes listed for only part of it)
1) D-Fructose 6-phosphate <=> D-Glucosamine 6-phosphate. L-Glutamine + D-Fructose 6-phosphate <=> L-Glutamate + D-Glucosamine 6-phosphate (R00768, EC 2.6.1.16). Catalysed by glutamine---fructose-6-phosphate transaminase (isomerizing): BmR1_04g07400.
2) D-Glucosamine 6-phosphate <=> N-Acetyl-D-glucosamine 6-phosphate. Reaction R02058. No gene is listed for this step.
3) N-Acetyl-D-glucosamine 6-phosphate <=> N-Acetyl-alpha-D-glucosamine 1-phosphate (R08193, EC 5.4.2.3). Catalysed by phosphoacetylglucosamine mutase: BmR1_04g07425.
4) N-Acetyl-alpha-D-glucosamine 1-phosphate <=> UDP-N-acetyl-alpha-D-glucosamine. UTP + N-Acetyl-alpha-D-glucosamine 1-phosphate <=> Diphosphate + UDP-N-acetyl-alpha-D-glucosamine (R00416, EC 2.7.7.23). Catalysed by UDP-N-acetylglucosamine/UDP-N-acetylgalactosamine diphosphorylase: BMR1_02g04150.

## Reaction sequence 18 (genes listed for only part of it)
1) L-Methionine <=> S-Adenosyl-L-methionine. Orthophosphate + Diphosphate + S-Adenosyl-L-methionine <=> ATP + L-Methionine + H2O (R00177, EC 2.5.1.6). Catalysed by S-adenosylmethionine synthetase: BMR1_03g04775.
2) S-Adenosyl-L-methionine <=> S-Adenosyl-L-homocysteine. Reaction R04858. No gene is listed for this step.
3) S-Adenosyl-L-homocysteine <=> L-Homocysteine. S-Adenosyl-L-homocysteine + H2O <=> Adenosine + L-Homocysteine (R00192, EC 3.13.2.1). Catalysed by adenosylhomocysteinase: BMR1_02g01895.
4) L-Serine + L-Homocysteine <=> L-Cystathionine. Reaction R01290. No gene is listed for this step.

## Reaction sequence 19 (genes listed for only part of it)
1) beta-D-Glucose 6-phosphate <=> D-Glucono-1,5-lactone 6-phosphate. Reaction R02736 or R10907. No gene is listed for this step.
2) D-Glucono-1,5-lactone 6-phosphate <=> 6-Phospho-D-gluconate. Reaction R02035. No gene is listed for this step.
3) 6-Phospho-D-gluconate <=> D-Ribulose 5-phosphate. 6-Phospho-D-gluconate + NADP+ <=> D-Ribulose 5-phosphate + CO2 + NADPH + H+ (R01528, EC 1.1.1.44). Catalysed by 6-phosphogluconate dehydrogenase: BMR1_02g00455. Alternatively: 6-Phospho-D-gluconate + NAD+ <=> D-Ribulose 5-phosphate + CO2 + NADH + H+ (R10221, EC 1.1.1.343). Catalysed by 6-phosphogluconate dehydrogenase: BMR1_02g00455.

## Reaction sequence 20
1) L-Glutamate <=> gamma-L-Glutamyl-L-cysteine. ATP + L-Glutamate + L-Cysteine <=> ADP + Orthophosphate + gamma-L-Glutamyl-L-cysteine (R00894, EC 6.3.2.2). Catalysed by glutamate---cysteine ligase catalytic subunit: BMR1_02g02280.
2) gamma-L-Glutamyl-L-cysteine <=> Glutathione. ATP + gamma-L-Glutamyl-L-cysteine + Glycine <=> ADP + Orthophosphate + Glutathione (R00497, EC 6.3.2.3). Catalysed by glutathione synthase: BMR1_02g00740.

## Reaction sequence 21 (genes listed for only part of it)
1) Choline <=> Choline phosphate. ATP + Choline <=> ADP + Choline phosphate (R01021, EC 2.7.1.32). Catalysed by choline kinase: BMR1_01G00910, BMR1_02g01830, BMR1_02g01835.
2) Choline phosphate <=> CDP-choline. CTP + Choline phosphate <=> Diphosphate + CDP-choline (R01890, EC 2.7.7.15). Catalysed by choline-phosphate cytidylyltransferase: BMR1_01G03215.
3) CDP-choline <=> Phosphatidylcholine. Reaction R01321. No gene is listed for this step.

## Reaction sequence 22 (genes listed for only part of it)
1) Phosphatidate <=> CDP-diacylglycerol. CTP + Phosphatidate <=> Diphosphate + CDP-diacylglycerol (R01799, EC 2.7.7.41). Catalysed by phosphatidate cytidylyltransferase: BMR1_01G03300.
2) CDP-diacylglycerol <=> Phosphatidylserine. Reaction R01800. No gene is listed for this step.
3) Phosphatidylserine <=> Phosphatidylethanolamine. Phosphatidylserine <=> Phosphatidylethanolamine + CO2 (R02055, EC 4.1.1.65). Catalysed by phosphatidylserine decarboxylase: BmR1_04g07045.

## Further reactions
3-Oxohexanoyl-CoA <=> Butanoyl-CoA + Acetyl-CoA. Acetyl-CoA + Butanoyl-CoA <=> CoA + 3-Oxohexanoyl-CoA (R01177, EC 2.3.1.9). Catalysed by acetyl-CoA C-acetyltransferase: BMR1_03g04465.
Acetoacetyl-CoA <=> Acetyl-CoA. 2 Acetyl-CoA <=> CoA + Acetoacetyl-CoA (R00238, EC 2.3.1.9). Catalysed by acetyl-CoA C-acetyltransferase: BMR1_03g04465.
Dolichyl phosphate <=> N-Acetyl-D-glucosaminyldiphosphodolichol. UDP-N-acetyl-alpha-D-glucosamine + Dolichyl phosphate <=> UMP + N-Acetyl-D-glucosaminyldiphosphodolichol (R05969, EC 2.7.8.15). Catalysed by UDP-N-acetylglucosamine--dolichyl-phosphate N-acetylglucosaminephosphotransferase: BMR1_02g00105.
2-Oxoglutarate <=> L-Glutamate. L-Glutamate + NADP+ + H2O <=> 2-Oxoglutarate + Ammonia + NADPH + H+ (R00248, EC 1.4.1.4). Catalysed by glutamate dehydrogenase (NADP+): BMR1_03g03380.
D-Erythrose 4-phosphate + Glycerone phosphate <=> Sedoheptulose 1,7-bisphosphate. Sedoheptulose 1,7-bisphosphate <=> Glycerone phosphate + D-Erythrose 4-phosphate (R01829, EC 4.1.2.13). Catalysed by fructose-bisphosphate aldolase, class I: BMR1_02g00030, BMR1_03g01800.
D-Ribose 5-phosphate <=> D-Ribulose 5-phosphate (R01056, EC 5.3.1.6). Catalysed by ribose 5-phosphate isomerase A: BmR1_04g05695.
7,8-Dihydroneopterin 3'-triphosphate <=> 7,8-Dihydroneopterin. 7,8-Dihydroneopterin 3'-triphosphate + 3 H2O <=> 7,8-Dihydroneopterin + 3 Orthophosphate (R04620, EC 3.1.3.1). Catalysed by alkaline phosphatase D: BMR1_02g01775.
Dihydropteroate <=> Dihydrofolate. ATP + Dihydropteroate + L-Glutamate <=> ADP + Orthophosphate + Dihydrofolate (R02237, EC 6.3.2.12, 6.3.2.17). Catalysed by dihydrofolate synthase / folylpolyglutamate synthase: BmR1_04g09075.
Dihydrofolate <=> Tetrahydrofolate. Tetrahydrofolate + NAD+ <=> Dihydrofolate + NADH + H+ (R00936, EC 1.5.1.3). Catalysed by dihydrofolate reductase / thymidylate synthase: BMR1_02g03680.
Dihydrofolate <=> Tetrahydrofolate. Tetrahydrofolate + NADP+ <=> Dihydrofolate + NADPH + H+ (R00939, EC 1.5.1.3). Catalysed by dihydrofolate reductase / thymidylate synthase: BMR1_02g03680.
1-(5'-Phosphoribosyl)-5-amino-4-(N-succinocarboxamide)-imidazole <=> 1-(5'-Phosphoribosyl)-5-amino-4-imidazolecarboxamide. 1-(5'-Phosphoribosyl)-5-amino-4-(N-succinocarboxamide)-imidazole <=> Fumarate + 1-(5'-Phosphoribosyl)-5-amino-4-imidazolecarboxamide (R04559, EC 4.3.2.2). Catalysed by adenylosuccinate lyase: BMR1_02g02640.
Glycine <=> L-Serine. 5,10-Methylenetetrahydrofolate + Glycine + H2O <=> Tetrahydrofolate + L-Serine (R00945, EC 2.1.2.1). Catalysed by glycine hydroxymethyltransferase: BMR1_02g01250.
alpha-D-Glucose 6-phosphate <=> beta-D-Glucose 6-phosphate (R02739, EC 5.3.1.9). Catalysed by glucose-6-phosphate isomerase: BmR1_04g07145.
L-Glutamate <=> L-Glutamyl-tRNA(Glu). tRNA(Glu) + L-Glutamate + ATP <=> L-Glutamyl-tRNA(Glu) + Diphosphate + AMP (R05578, EC 6.1.1.17). Catalysed by glutamyl-tRNA synthetase: BMR1_03g03495, BmR1_04g04960.
5-Aminolevulinate <=> Porphobilinogen. 2 5-Aminolevulinate <=> Porphobilinogen + 2 H2O (R00036, EC 4.2.1.24). Catalysed by porphobilinogen synthase: BMR1_02g02930.
Riboflavin <=> FMN. ATP + Riboflavin <=> ADP + FMN (R00549, EC 2.7.1.26). Catalysed by riboflavin kinase / FMN hydrolase: BMR1_02g04220.
FMN <=> FAD. ATP + FMN <=> Diphosphate + FAD (R00161, EC 2.7.7.2). Catalysed by FAD synthetase: BMR1_02g02305.
1-Phosphatidyl-D-myo-inositol <=> (GlcNAc)1 (Ino-P)1. UDP-N-acetyl-D-glucosamine + 1-Phosphatidyl-D-myo-inositol <=> UDP + G00143 (R05916, EC 2.4.1.198). Catalysed by phosphatidylinositol N-acetylglucosaminyltransferase subunit A: BmR1_04g06895; phosphatidylinositol N-acetylglucosaminyltransferase subunit H: BMR1_01G00171; phosphatidylinositol N-acetylglucosaminyltransferase subunit C: BMR1_03g01658.
(GlcNAc)1 (Ino-P)1 <=> (GlcN)1 (Ino-P)1. G00143 + H2O <=> G00144 + Acetate (R05917, EC 3.5.1.89). Catalysed by N-acetylglucosaminylphosphatidylinositol deacetylase: BmR1_04g06360.
(GlcN)1 (Ino(acyl)-P)1 <=> (GlcN)1 (Ino(acyl)-P)1 (Man)1. Dolichyl phosphate D-mannose + G00145 <=> Dolichyl phosphate + G00146 (R05919, EC 2.4.1.-). Catalysed by GPI mannosyltransferase 1 subunit M: BMR1_02g03765.
(GlcN)1 (Ino(acyl)-P)1 (Man)1 <=> (GlcN)1 (Ino(acyl)-P)1 (Man)2. G00146 + Dolichyl phosphate D-mannose <=> G13128 + Dolichyl phosphate (R12350, EC 2.4.1.-). Catalysed by GPI mannosyltransferase 2: BmR1_04g07545.
(GlcN)1 (Ino(acyl)-P)1 (Man)3 (EtN)1 (P)1 <=> (GlcN)1 (Ino(acyl)-P)1 (Man)3 (EtN)2 (P)2. Phosphatidylethanolamine + G00149 <=> 1,2-Diacyl-sn-glycerol + G13044 (R08107, EC 2.7.-.-). Catalysed by GPI ethanolamine phosphate transferase 3 subunit O: BMR1_02g00345.
2-Methoxy-6-all-trans-polyprenyl-1,4-benzoquinol <=> 5-Methoxy-2-methyl-3-(all-trans-polyprenyl)benzene-1,4-diol. S-Adenosyl-L-methionine + 2-Methoxy-6-all-trans-polyprenyl-1,4-benzoquinol <=> S-Adenosyl-L-homocysteine + 5-Methoxy-2-methyl-3-(all-trans-polyprenyl)benzene-1,4-diol (R09737, EC 2.1.1.201). Catalysed by 2-methoxy-6-polyprenyl-1,4-benzoquinol methylase: BmR1_04g06695.
3-Methoxy-4-hydroxy-5-polyprenylbenzoate <=> 2-Polyprenyl-6-methoxyphenol. 3-Methoxy-4-hydroxy-5-polyprenylbenzoate <=> 2-Polyprenyl-6-methoxyphenol + CO2 (R08772, EC 4.1.1.130). Catalysed by 4-hydroxy-3-methoxy-5-polyprenylbenzoate decarboxylase: BMR1_01G02815.
4-Methyl-2-oxopentanoate + Thiamin diphosphate <=> 3-Methyl-1-hydroxybutyl-ThPP + CO2 (R07601, EC 1.2.4.4). Catalysed by 2-oxoisovalerate dehydrogenase E1 component subunit alpha: BmR1_04g05895; 2-oxoisovalerate dehydrogenase E1 component subunit beta: BMR1_03g00768.
3-Methyl-1-hydroxybutyl-ThPP + Enzyme N6-(lipoyl)lysine <=> [Dihydrolipoyllysine-residue (2-methylpropanoyl)transferase] S-(3-methylbutanoyl)dihydrolipoyllysine + Thiamin diphosphate (R07602, EC 1.2.4.4). Catalysed by 2-oxoisovalerate dehydrogenase E1 component subunit alpha: BmR1_04g05895; 2-oxoisovalerate dehydrogenase E1 component subunit beta: BMR1_03g00768.
[Dihydrolipoyllysine-residue (2-methylpropanoyl)transferase] S-(3-methylbutanoyl)dihydrolipoyllysine <=> 3-Methylbutanoyl-CoA + Enzyme N6-(dihydrolipoyl)lysine. 3-Methylbutanoyl-CoA + Enzyme N6-(dihydrolipoyl)lysine <=> CoA + [Dihydrolipoyllysine-residue (2-methylpropanoyl)transferase] S-(3-methylbutanoyl)dihydrolipoyllysine (R04097, EC 2.3.1.168). Catalysed by 2-oxoisovalerate dehydrogenase E2 component (dihydrolipoyl transacylase): BMR1_02g02985.
D-Fructose 6-phosphate <=> D-Mannose 6-phosphate. D-Mannose 6-phosphate <=> D-Fructose 6-phosphate (R00772, EC 5.3.1.8). Catalysed by mannose-6-phosphate isomerase: BMR1_01G02010.
Acetate <=> Acetyl-CoA. ATP + Acetate + CoA <=> AMP + Diphosphate + Acetyl-CoA (R00235, EC 6.2.1.1). Catalysed by acetyl-CoA synthetase: BMR1_03g02455.
AMP <=> IMP. AMP + H2O <=> IMP + Ammonia (R00181, EC 3.5.4.6). Catalysed by AMP deaminase: BmR1_04g08855.
Thiamine <=> Thiamin diphosphate. ATP + Thiamine <=> AMP + Thiamin diphosphate (R00619, EC 2.7.6.2). Catalysed by thiamine pyrophosphokinase: BMR1_01G00015.

Name of this pathway: Metabolic pathways - Babesia microti
KEGG pathway bmic01100
Class: Pathway map
